One subsystem of Path2Models BMID000000141499, a genome-scale metabolic model of Mannheimia succiniciproducens (strain MBEL55E): 25 reactions and 21 genes.
The model assigns no subsystems; reactions are grouped by the KEGG pathway of their KEGG reaction, so a group may be only a fragment of its pathway. Arrows are two-way because the pipeline did not curate directions.

1. dihydrofolate:NAD+ oxidoreductase, EC 1.5.1.3
   H(+) + NADH(2-) + folate ⇌ dihydrofolate(2-) + NAD(+)  (intracellular)
   Genes: MS1858

2. 5,6,7,8-tetrahydrofolate:NAD+ oxidoreductase, EC 1.5.1.3
   H(+) + NADH(2-) + dihydrofolate(2-) ⇌ (6S)-5,6,7,8-tetrahydrofolate + NAD(+)  (intracellular)
   Genes: MS1858

3. 5,6,7,8-tetrahydrofolate:NAD+ oxidoreductase, EC 1.5.1.3
   2 H(+) + 2 NADH(2-) + folate ⇌ (6S)-5,6,7,8-tetrahydrofolate + 2 NAD(+)  (intracellular)
   Genes: MS1858

4. 5,6,7,8-tetrahydrofolate:NADP+ oxidoreductase, EC 1.5.1.3
   H(+) + dihydrofolate(2-) + NADPH ⇌ NADP(+) + (6S)-5,6,7,8-tetrahydrofolate  (intracellular)
   Genes: MS1858 or MetaCyc_GHGM_411_MONOMER

5. dihydrofolate:NADP+ oxidoreductase, EC 1.5.1.3
   H(+) + NADPH + folate ⇌ dihydrofolate(2-) + NADP(+)  (intracellular)
   Genes: MS1858

6. 7,8-dihydropteroate:L-glutamate ligase (ADP-forming), EC 6.3.2.12, 6.3.2.17
   H(+) + dihydrofolate(2-) + ADP + phosphate ⇌ ATP + L-glutamate + 7,8-dihydropteroate  (intracellular)
   Genes: MS1173 or MetaCyc_GHGM_1208_MONOMER

7. 2-amino-4-hydroxy-6-hydroxymethyl-7,8-dihydropteridine-diphosphate:4-aminobenzoate 2-amino-4-hydroxydihydropteridine-6-methenyltransferase, EC 2.5.1.15
   2-Amino-4-hydroxy-6-hydroxymethyl-7,8-dihydropteridine diphosphate + 4-aminobenzoate ⇌ diphosphate(3-) + 7,8-dihydropteroate  (intracellular)
   Genes: MS0966

8. 2-amino-4-hydroxy-6-hydroxymethyl-7,8-dihydropteridine:4-aminobenzoate 2-amino-4-hydroxydihydropteridine-6-methenyltransferase, EC 2.5.1.15
   H2O + 7,8-dihydropteroate ⇌ 4-aminobenzoate + 2-amino-6-(hydroxymethyl)-7,8-dihydropteridin-4-ol  (intracellular)
   Genes: MS0966

9. ATP:2-amino-4-hydroxy-6-hydroxymethyl-7,8-dihydropteridine 6'-pyrophosphotransferase, EC 2.7.6.3
   H(+) + 2-Amino-4-hydroxy-6-hydroxymethyl-7,8-dihydropteridine diphosphate + AMP ⇌ ATP + 2-amino-6-(hydroxymethyl)-7,8-dihydropteridin-4-ol  (intracellular)
   Genes: MS0925

10. 2-amino-4-hydroxy-6-(D-erythro-1,2,3-trihydroxypropyl)-7,8-dihydropteridine glycolaldehyde-lyase, EC 4.1.2.25
   7,8-dihydroneopterin ⇌ glycolaldehyde + 2-amino-6-(hydroxymethyl)-7,8-dihydropteridin-4-ol  (intracellular)
   Genes: MS1824

11. 4-amino-4-deoxychorismate pyruvate-lyase, EC 4.1.3.38
   H(+) + pyruvate + 4-aminobenzoate ⇌ 4-amino-4-deoxychorismate(1-)  (intracellular)
   Genes: MS2192

12. chorismate:L-glutamine aminotransferase, EC 2.6.1.85
   chorismate(2-) + L-glutamine zwitterion ⇌ 4-amino-4-deoxychorismate(1-) + L-glutamate  (intracellular)
   Genes: MS2193 or MS2194 or MetaCyc_GHGM_2252_MONOMER or MetaCyc_GHGM_2253_MONOMER

13. Tetrahydrofolyl-[Glu](n):L-glutamate gamma-ligase (ADP-forming), EC 6.3.2.17
   Tetrahydrofolyl-[Glu](n) + ATP + L-glutamate ⇌ Tetrahydrofolyl-[Glu](n) + ADP + phosphate  (intracellular)
   Genes: MS1173

14. Tetrahydrofolate:L-glutamate gamma-ligase (ADP-forming), EC 6.3.2.17
   ATP + (6S)-5,6,7,8-tetrahydrofolate + L-glutamate ⇌ a tetrahydrofolate-glutamate + ADP + phosphate  (intracellular)
   Genes: MS1173

15. GTP 8,9-lyase (cyclic pyranopterin monophosphate-forming), EC 4.1.99.18
   H2O + GTP ⇌ diphosphate(3-) + cyclic pyranopterin monophosphate hydrate  (intracellular)
   Genes: MS1021 or MS1022

16. R09395
   cyclic pyranopterin monophosphate hydrate + 2 a sulfur acceptor ⇌ Molybdopterin  (intracellular)
   Genes: MS1023 or MS1024

17. 5,6,7,8-tetrahydrofolate:NADP+ oxidoreductase, EC 1.5.1.3
   2 H(+) + 2 NADPH + folate ⇌ 2 NADP(+) + (6S)-5,6,7,8-tetrahydrofolate  (intracellular)
   Genes: MS1858

18. 7-aminomethyl-7-carbaguanine:NADP+ oxidoreductase, EC 1.7.1.13
   3 H(+) + 7-cyano-7-deazaguanine + 2 NADPH ⇌ 7-ammoniomethyl-7-deazaguanine + 2 NADP(+)  (intracellular)
   Genes: MS1069 or MetaCyc_GHGM_1105_MONOMER

19. GTP 8,9-hydrolase, EC 3.5.4.16
   H(+) + H2O + GTP ⇌ Formamidopyrimidine nucleoside triphosphate  (intracellular)
   Genes: MS1043

20. formamidopyrimidine nucleoside triphosphate amidohydrolase, EC 3.5.4.16
   H2O + Formamidopyrimidine nucleoside triphosphate ⇌ 2 H(+) + formate + triaminopyrimidine triphosphate  (intracellular)
   Genes: MS1043

21. 2,5-Diaminopyrimidine nucleoside triphosphate mutase, EC 3.5.4.16
   H(+) + triaminopyrimidine triphosphate ⇌ 2,5-Diamino-6-(5'-triphosphoryl-3',4'-trihydroxy-2'-oxopentyl)- amino-4-oxopyrimidine  (intracellular)
   Genes: MS1043

22. 2-Amino-4-hydroxy-6-(erythro-1,2,3-trihydroxypropyl) dihydropteridine triphosphate hydrolase, EC 3.5.4.16
   H(+) + H2O + 7,8-dihydroneopterin 3'-triphosphate(4-) ⇌ 2,5-Diamino-6-(5'-triphosphoryl-3',4'-trihydroxy-2'-oxopentyl)- amino-4-oxopyrimidine  (intracellular)
   Genes: MS1043

23. 7-carboxy-7-carbaguanine:ammonia ligase (ADP-forming), EC 6.3.4.20
   H(+) + H2O + 7-cyano-7-deazaguanine + ADP + phosphate ⇌ NH4(+) + ATP + 7-carboxy-7-deazaguanine  (intracellular)
   Genes: MS1855

24. 2-amino-4-hydroxy-6-(erythro-1,2,3-trihydroxypropyl) dihydropteridine triphosphate lyase, EC 4.2.3.12
   H(+) + triphosphate(4-) + 6-pyruvoyl-5,6,7,8-tetrahydropterin ⇌ H(+) + 7,8-dihydroneopterin 3'-triphosphate(4-)  (intracellular)
   Genes: MS1856

25. 7,8-dihydroneopterin 3'-triphosphate acetaldehyde-lyase (6-carboxy-5,6,7,8-tetrahydropterin and triphosphate-forming), EC 4.1.2.50
   H(+) + H2O + 7,8-dihydroneopterin 3'-triphosphate(4-) ⇌ 2 H(+) + 6-carboxy-5,6,7,8-tetrahydropterin + triphosphate(4-) + acetaldehyde  (intracellular)
   Genes: MS1856

Subsystem: Folate biosynthesis